NP_bin_63_pep (JianfengLiu1/Biohydrogen_GEMs_iMeta): Purine and Pyrimidine Biosynthesis
Organism: an organism or community that the file does not name
21 reactions and 16 genes.
The model file names no subsystems; reactions are grouped by the subsystem or pathway that their identifiers have in BiGG, VMH, KEGG or MetaCyc, so a group may be only a fragment of its pathway.

- L-Aspartate + GTP + IMP => N6-(1,2-Dicarboxyethyl)-AMP + GDP + 2 H+ + Phosphate in the cytosol. Adenylosuccinate synthase (EC 6.3.4.4), encoded by NP_bin_63_GM000527.
- N6-(1,2-Dicarboxyethyl)-AMP <=> AMP + Fumarate in the cytosol. Adenylsuccinate lyase (EC 4.3.2.2), encoded by NP_bin_63_GM000699.
- (S)-2-[5-Amino-1-(5-phospho-D-ribosyl)imidazole-4-carboxamido]succinate <=> 5-Amino-1-(5-Phospho-D-ribosyl)imidazole-4-carboxamide + Fumarate in the cytosol. Adenylosuccinate lyase (EC 4.3.2.2), encoded by NP_bin_63_GM000699.
- 10-Formyltetrahydrofolate + 5-Amino-1-(5-Phospho-D-ribosyl)imidazole-4-carboxamide <=> 5-Formamido-1-(5-phospho-D-ribosyl)imidazole-4-carboxamide + 5,6,7,8-Tetrahydrofolate in the cytosol. Phosphoribosylaminoimidazolecarboxamide formyltransferase (EC 2.1.2.3), no gene assigned.
- H2O + IMP <=> 5-Formamido-1-(5-phospho-D-ribosyl)imidazole-4-carboxamide in the cytosol. IMP cyclohydrolase (EC 2.1.2.3, 3.5.4.10), no gene assigned.
- 10-Formyltetrahydrofolate + N1-(5-Phospho-D-ribosyl)glycinamide <=> N2-Formyl-N1-(5-phospho-D-ribosyl)glycinamide + H+ + 5,6,7,8-Tetrahydrofolate in the cytosol. Phosphoribosylglycinamide formyltransferase (EC 2.1.2.2), no gene assigned.
- ATP + N2-Formyl-N1-(5-phospho-D-ribosyl)glycinamide + L-Glutamine + H2O => ADP + 2-(Formamido)-N1-(5-phospho-D-ribosyl)acetamidine + L-Glutamate + 2 H+ + Phosphate in the cytosol. Phosphoribosylformylglycinamidine synthase (EC 6.3.5.3), encoded by NP_bin_63_GM000373 or NP_bin_63_GM001537 or (NP_bin_63_GM000373 and NP_bin_63_GM001537).
- ATP + 2-(Formamido)-N1-(5-phospho-D-ribosyl)acetamidine => ADP + 5-amino-1-(5-phospho-D-ribosyl)imidazole + H+ + Phosphate in the cytosol. Phosphoribosylaminoimidazole synthase (EC 6.3.3.1), encoded by NP_bin_63_GM000704.
- L-Aspartate + Carbamoyl phosphate => N-Carbamoyl-L-aspartate + H+ + Phosphate in the cytosol. Aspartate carbamoyltransferase (EC 2.1.3.2), encoded by NP_bin_63_GM000796 or NP_bin_63_GM001133.
- (S)-Dihydroorotate + H2O <=> N-Carbamoyl-L-aspartate + H+ in the cytosol. Dihydroorotase (EC 3.5.2.3), encoded by NP_bin_63_GM000198.
- ATP + L-Glutamine + H2O + UTP => ADP + CTP + L-Glutamate + 2 H+ + Phosphate in the cytosol. CTP synthase (glutamine) (EC 6.3.4.2), encoded by NP_bin_63_GM000852.
- H2O + IMP + NAD+ => H+ + NADH + Xanthosine 5'-phosphate in the cytosol. IMP dehydrogenase (EC 1.1.1.205), encoded by NP_bin_63_GM000811.
- ATP + Ammonium + Xanthosine 5'-phosphate => AMP + GMP + 2 H+ + Diphosphate in the cytosol. GMP synthase (EC 6.3.5.2), encoded by NP_bin_63_GM001405 or NP_bin_63_GM001408.
- DATP + GMP <=> DADP + GDP in the cytosol. Guanylate kinase  GMPdATP (EC 2.7.4.8), no gene assigned.
- ATP + L-Glutamine + H2O + Xanthosine 5'-phosphate => AMP + L-Glutamate + GMP + 2 H+ + Diphosphate in the cytosol. GMP synthase (EC 6.3.5.2), encoded by NP_bin_63_GM001405 or NP_bin_63_GM001408.
- 5-amino-1-(5-phospho-D-ribosyl)imidazole-4-carboxylate + L-Aspartate + ATP => (S)-2-[5-Amino-1-(5-phospho-D-ribosyl)imidazole-4-carboxamido]succinate + ADP + H+ + Phosphate in the cytosol. Phosphoribosylaminoimidazolesuccinocarboxamide synthase (EC 6.3.2.6), encoded by NP_bin_63_GM000009.
- Alpha-D-Ribose 5-phosphate + Uracil <=> H2O + Pseudouridine 5 phosphate in the cytosol. YUMP synthetase, encoded by NP_bin_63_GM000048.
- Orotidine 5'-phosphate + H+ => CO2 + UMP in the cytosol. Orotidine-5'-phosphate decarboxylase (EC 4.1.1.23), no gene assigned.
- Orotidine 5'-phosphate + Diphosphate <=> Orotate + 5-Phospho-alpha-D-ribose 1-diphosphate in the cytosol. Orotate phosphoribosyltransferase (EC 2.4.2.10), no gene assigned.
- L-Glutamine + H2O + 5-Phospho-alpha-D-ribose 1-diphosphate => L-Glutamate + Diphosphate + 5-Phospho-beta-D-ribosylamine in the cytosol. Glutamine phosphoribosyldiphosphate amidotransferase (EC 2.4.2.14), encoded by NP_bin_63_GM000537.
- ATP + Glycine + 5-Phospho-beta-D-ribosylamine <=> ADP + N1-(5-Phospho-D-ribosyl)glycinamide + H+ + Phosphate in the cytosol. Phosphoribosylglycinamide synthase (EC 6.3.4.13), encoded by NP_bin_63_GM001685.

Genes: NP_bin_63_GM000699, NP_bin_63_GM000527, NP_bin_63_GM000796, NP_bin_63_GM001133, NP_bin_63_GM000852, NP_bin_63_GM000198, NP_bin_63_GM000537, NP_bin_63_GM001405, NP_bin_63_GM001408, NP_bin_63_GM000811, NP_bin_63_GM001685, NP_bin_63_GM000704, NP_bin_63_GM000009, NP_bin_63_GM000373, NP_bin_63_GM001537, NP_bin_63_GM000048